Nicotinate and nicotinamide metabolism in Carnobacterium maltaromaticum
Subsystem of Carnobacterium_maltaromaticum_S44_bc39_testmultiplegenomes (TheMEMOLab/SalmonMicrobialGenomeAtlas_SMGA), a genome-scale metabolic model of Carnobacterium maltaromaticum. It holds 12 reactions and 18 genes.
The model file names no subsystems; reactions are grouped by the subsystem or pathway that their identifiers have in BiGG, VMH, KEGG or MetaCyc, so a group may be only a fragment of its pathway.

1. ATP NAD plus 2 phosphotransferase (R_rxn00077), EC 2.7.1.23
   ATP + NAD+ ⇌ ADP + H+ + NADP+  (cytosol)
   Genes: Carnobacterium_maltaromaticum_S44_bc39__testmultiplegenomes.RAST.CDS.2738

2. ATP nicotinamide nucleotide adenylyltransferase (R_rxn00105), EC 2.7.7.1, 2.7.7.18
   ATP + NMN → Diphosphate + NAD+  (cytosol)
   Genes: Carnobacterium_maltaromaticum_S44_bc39__testmultiplegenomes.RAST.CDS.1393

3. Nicotinamide D ribonucleotide amidohydrolase (R_rxn01669), EC 3.5.1.42
   H2O + NMN ⇌ Ammonium + Nicotinate D-ribonucleotide  (cytosol)
   Genes: Carnobacterium_maltaromaticum_S44_bc39__testmultiplegenomes.RAST.CDS.2465 or Carnobacterium_maltaromaticum_S44_bc39__testmultiplegenomes.RAST.CDS.2464 or Carnobacterium_maltaromaticum_S44_bc39__testmultiplegenomes.RAST.CDS.2463

4. Nicotinate D ribonucleotide diphosphate phosphoribosyltransferase (R_rxn01265), EC 2.4.2.11
   Diphosphate + Nicotinate D-ribonucleotide ⇌ 5-Phospho-alpha-D-ribose 1-diphosphate + Nicotinate  (cytosol)
   Genes: Carnobacterium_maltaromaticum_S44_bc39__testmultiplegenomes.RAST.CDS.3132 or Carnobacterium_maltaromaticum_S44_bc39__testmultiplegenomes.RAST.CDS.3133 or Carnobacterium_maltaromaticum_S44_bc39__testmultiplegenomes.RAST.CDS.3131

5. Nicotinate D ribonucleoside orthophosphate ribosyltransferase (R_rxn01647), EC 2.4.2.1
   Phosphate + Nicotinate D-ribonucleoside ⇌ H+ + Alpha-D-Ribose 1-phosphate + Nicotinate  (cytosol)
   Genes: Carnobacterium_maltaromaticum_S44_bc39__testmultiplegenomes.RAST.CDS.3215 or Carnobacterium_maltaromaticum_S44_bc39__testmultiplegenomes.RAST.CDS.1796 or Carnobacterium_maltaromaticum_S44_bc39__testmultiplegenomes.RAST.CDS.1880

6. nicotinic acid mononucleotide pyrophosphorylase (R_rxn08981), EC 2.4.2.11, 6.3.4.21
   ATP + H2O + 5-Phospho-alpha-D-ribose 1-diphosphate + Nicotinate → ADP + Phosphate + H+ + Diphosphate + Nicotinate D-ribonucleotide  (cytosol)
   Genes: Carnobacterium_maltaromaticum_S44_bc39__testmultiplegenomes.RAST.CDS.3133 or Carnobacterium_maltaromaticum_S44_bc39__testmultiplegenomes.RAST.CDS.3132 or Carnobacterium_maltaromaticum_S44_bc39__testmultiplegenomes.RAST.CDS.3131

7. ATP nicotinamide nucleotide adenylyltransferase (R_rxn02155), EC 2.7.7.1, 2.7.7.18
   ATP + Nicotinate D-ribonucleotide ⇌ Diphosphate + Deamino-NAD+  (cytosol)
   Genes: Carnobacterium_maltaromaticum_S44_bc39__testmultiplegenomes.RAST.CDS.1393

8. deamido NAD plus ammonia ligase AMP forming (R_rxn00138), EC 6.3.1.5, 6.3.5.1
   ATP + Ammonium + Deamino-NAD+ → 2 H+ + Diphosphate + AMP + NAD+  (cytosol)
   Genes: Carnobacterium_maltaromaticum_S44_bc39__testmultiplegenomes.RAST.CDS.3130

9. Nicotinate D ribonucleotide phosphohydrolase (R_rxn02400), EC 3.1.3.5
   H2O + Nicotinate D-ribonucleotide → Phosphate + Nicotinate D-ribonucleoside  (cytosol)
   Genes: Carnobacterium_maltaromaticum_S44_bc39__testmultiplegenomes.RAST.CDS.4132 or Carnobacterium_maltaromaticum_S44_bc39__testmultiplegenomes.RAST.CDS.231 or Carnobacterium_maltaromaticum_S44_bc39__testmultiplegenomes.RAST.CDS.4131 or Carnobacterium_maltaromaticum_S44_bc39__testmultiplegenomes.RAST.CDS.230

10. N Ribosylnicotinamide orthophosphate ribosyltransferase (R_rxn01646), EC 2.4.2.1
   Phosphate + N Ribosylnicotinamide ⇌ H+ + Alpha-D-Ribose 1-phosphate + Nicotinamide  (cytosol)
   Genes: (Carnobacterium_maltaromaticum_S44_bc39__testmultiplegenomes.RAST.CDS.1880 or Carnobacterium_maltaromaticum_S44_bc39__testmultiplegenomes.RAST.CDS.1796 or Carnobacterium_maltaromaticum_S44_bc39__testmultiplegenomes.RAST.CDS.3215) or (Carnobacterium_maltaromaticum_S44_bc39__testmultiplegenomes.RAST.CDS.1796 or Carnobacterium_maltaromaticum_S44_bc39__testmultiplegenomes.RAST.CDS.3215)

11. Nicotinamide amidohydrolase (R_rxn00938), EC 3.5.1.19, 3.5.1.4
   H2O + Nicotinamide → Ammonium + Nicotinate  (cytosol)
   Genes: Carnobacterium_maltaromaticum_S44_bc39__testmultiplegenomes.RAST.CDS.1445 or Carnobacterium_maltaromaticum_S44_bc39__testmultiplegenomes.RAST.CDS.1446

12. Nicotinamide ribonucleotide phosphohydrolase (R_rxn01670), EC 3.1.3.5
   H2O + NMN → Phosphate + N Ribosylnicotinamide  (cytosol)
   Genes: Carnobacterium_maltaromaticum_S44_bc39__testmultiplegenomes.RAST.CDS.4132 or Carnobacterium_maltaromaticum_S44_bc39__testmultiplegenomes.RAST.CDS.231 or Carnobacterium_maltaromaticum_S44_bc39__testmultiplegenomes.RAST.CDS.4131 or Carnobacterium_maltaromaticum_S44_bc39__testmultiplegenomes.RAST.CDS.230

Genes: Carnobacterium_maltaromaticum_S44_bc39__testmultiplegenomes.RAST.CDS.2738, Carnobacterium_maltaromaticum_S44_bc39__testmultiplegenomes.RAST.CDS.1393, Carnobacterium_maltaromaticum_S44_bc39__testmultiplegenomes.RAST.CDS.3130, Carnobacterium_maltaromaticum_S44_bc39__testmultiplegenomes.RAST.CDS.1445, Carnobacterium_maltaromaticum_S44_bc39__testmultiplegenomes.RAST.CDS.1446, Carnobacterium_maltaromaticum_S44_bc39__testmultiplegenomes.RAST.CDS.3132, Carnobacterium_maltaromaticum_S44_bc39__testmultiplegenomes.RAST.CDS.3133, Carnobacterium_maltaromaticum_S44_bc39__testmultiplegenomes.RAST.CDS.3131, Carnobacterium_maltaromaticum_S44_bc39__testmultiplegenomes.RAST.CDS.1880, Carnobacterium_maltaromaticum_S44_bc39__testmultiplegenomes.RAST.CDS.1796, Carnobacterium_maltaromaticum_S44_bc39__testmultiplegenomes.RAST.CDS.3215, Carnobacterium_maltaromaticum_S44_bc39__testmultiplegenomes.RAST.CDS.2465, Carnobacterium_maltaromaticum_S44_bc39__testmultiplegenomes.RAST.CDS.2464, Carnobacterium_maltaromaticum_S44_bc39__testmultiplegenomes.RAST.CDS.2463, Carnobacterium_maltaromaticum_S44_bc39__testmultiplegenomes.RAST.CDS.4132, Carnobacterium_maltaromaticum_S44_bc39__testmultiplegenomes.RAST.CDS.231, Carnobacterium_maltaromaticum_S44_bc39__testmultiplegenomes.RAST.CDS.4131, Carnobacterium_maltaromaticum_S44_bc39__testmultiplegenomes.RAST.CDS.230